Cardiolipin Biosynthesis CL(16:0/16:0/22:6(4Z,7Z,10Z,13Z,16Z,19Z)/16:0) (SMP0077242, PW078258)

Organism: Bos taurus
Category: Metabolite Pathway / Metabolic
Propagated by homology from SMP0027045

Description
Cardiolipin (CL) is an important component of the inner mitochondrial membrane where it constitutes about 20% of the total lipid composition. It is essential for the optimal function of numerous enzymes that are involved in mitochondrial energy metabolism. (Wikipedia) Cardiolipin biosynthesis occurs mainly in the mitochondria, but there also exists an alternative synthesis route for CDP-diacylglycerol that takes place in the endoplasmic reticulum. This second route may supplement this pathway. All membrane-localized enzymes are coloured dark green in the image. First, dihydroxyacetone phosphate (or glycerone phosphate) from glycolysis is used by the cytosolic enzyme glycerol-3-phosphate dehydrogenase [NAD(+)] to synthesize sn-glycerol 3-phosphate. Second, the mitochondrial outer membrane enzyme glycerol-3-phosphate acyltransferase esterifies an acyl-group to the sn-1 position of sn-glycerol 3-phosphate to form 1-acyl-sn-glycerol 3-phosphate (lysophosphatidic acid or LPA). Third, the enzyme 1-acyl-sn-glycerol-3-phosphate acyltransferase converts LPA into phosphatidic acid (PA or 1,2-diacyl-sn-glycerol 3-phosphate) by esterifying an acyl-group to the sn-2 position of the glycerol backbone. PA is then transferred to the inner mitochondrial membrane to continue cardiolipin synthesis. Fourth, magnesium-dependent phosphatidate cytidylyltransferase catalyzes the conversion of PA into CDP-diacylglycerol. Fifth, CDP-diacylglycerol--glycerol-3-phosphate 3-phosphatidyltransferase synthesizes phosphatidylglycerophosphate (PGP). Sixth, phosphatidylglycerophosphatase and protein-tyrosine phosphatase dephosphorylates PGP to form phosphatidylglycerol (PG). Last, cardiolipin synthase catalyzes the synthesis of cardiolipin by transferring a phosphatidyl group from a second CDP-diacylglycerol to PG. It requires a divalent metal cation cofactor.

Reactions and transport
1. NADH + Dihydroxyacetone phosphate + Hydrogen Ion => NAD + Glycerol 3-phosphate; catalyst: Glycerol-3-phosphate dehydrogenase [NAD(+)], cytoplasmic (GPD1)
2. Palmityl-CoA + Glycerol 3-phosphate => Coenzyme A + LPA(16:0/0:0); catalyst: Dihydroxyacetone phosphate acyltransferase (GNPAT)
3. Palmityl-CoA + LPA(16:0/0:0) => Coenzyme A + PA(16:0/16:0); catalyst: 1-acyl-sn-glycerol-3-phosphate acyltransferase delta (AGPAT4)
4. Transport: PA(16:0/16:0) [Mitochondrial Outer Membrane] => PA(16:0/16:0) [Mitochondrial Inner Membrane]
5. Cytidine triphosphate + PA(16:0/16:0) => Pyrophosphate + CDP-DG(16:0/16:0); catalyst: Phosphatidate cytidylyltransferase 2 (CDS2); EC 2.7.7.41
6. Glycerol 3-phosphate + CDP-DG(16:0/16:0) => Cytidine monophosphate + PGP(16:0/16:0); catalyst: CDP-diacylglycerol--glycerol-3-phosphate 3-phosphatidyltransferase, mitochondrial (PGS1); EC 2.7.8.5
7. Water + PGP(16:0/16:0) => PG(16:0/16:0) + Phosphate; catalyst: Protein tyrosine phosphatase, mitochondrial 1 (PTPMT1)
8. PG(16:0/16:0) + CDP-DG(22:6(4Z,7Z,10Z,13Z,16Z,19Z)/16:0) => Cytidine monophosphate + CL(16:0/16:0/22:6(4Z,7Z,10Z,13Z,16Z,19Z)/16:0); catalyst: CRLS1 protein (CRLS1)

Linked pathways
Glycolysis via Dihydroxyacetone phosphate

Proteins
Glycerol-3-phosphate dehydrogenase [NAD(+)], cytoplasmic (GPD1, Q5EA88); Phosphatidate cytidylyltransferase 2 (CDS2, A0JNC1); Dihydroxyacetone phosphate acyltransferase (GNPAT, A4IF87); CDP-diacylglycerol--glycerol-3-phosphate 3-phosphatidyltransferase, mitochondrial (PGS1, Q2KJ28); CRLS1 protein (CRLS1, A5PJS7); Protein tyrosine phosphatase, mitochondrial 1 (PTPMT1, Q2NKZ7); 1-acyl-sn-glycerol-3-phosphate acyltransferase delta (AGPAT4, Q5E9R2)

Metabolites
CDP-DG(16:0/16:0); CDP-DG(22:6(4Z,7Z,10Z,13Z,16Z,19Z)/16:0); CL(16:0/16:0/22:6(4Z,7Z,10Z,13Z,16Z,19Z)/16:0); Coenzyme A; Cytidine monophosphate; Cytidine triphosphate; Dihydroxyacetone phosphate; Glycerol 3-phosphate; Hydrogen Ion; LPA(16:0/0:0); NAD; NADH; PA(16:0/16:0); PG(16:0/16:0); PGP(16:0/16:0); Palmityl-CoA; Phosphate; Pyrophosphate; Water

References
PMID 22409430, PMID 16305752, PMID 19393038